Sulfur metabolism in an organism or community that the file does not name
Subsystem of Gonzalez2010_N_pharaonis_metabolism (ankueken/network_reduction_by_balanced_complexes), a genome-scale metabolic model of an organism or community that the file does not name. It holds 4 reactions.
The model file names no subsystems; reactions are grouped by the subsystem or pathway that their identifiers have in BiGG, VMH, KEGG or MetaCyc, so a group may be only a fragment of its pathway.

reaction | equation | compartment | EC | gene rule | PMID
R02021_f: Adenosine 3',5'-bisphosphate,sulfite:oxidized-thioredoxin | Thioredoxin + 3'-Phosphoadenylyl sulfate → Oxidized thioredoxin + Adenosine 3',5'-bisphosphate + 2 H+ + Sulfite | intracellular | - | - | -
R02021_b: Adenosine 3',5'-bisphosphate,sulfite:oxidized-thioredoxin | Oxidized thioredoxin + Adenosine 3',5'-bisphosphate + 2 H+ + Sulfite → Thioredoxin + 3'-Phosphoadenylyl sulfate | intracellular | - | - | -
R00859_f: 1.8.7.1 | 6 Reduced ferredoxin + H+ + Sulfite → 6 Oxidized ferredoxin + 3 H2O + Hydrogen sulfide | intracellular | - | - | -
R00859_b: 1.8.7.1 | 6 Oxidized ferredoxin + 3 H2O + Hydrogen sulfide → 6 Reduced ferredoxin + H+ + Sulfite | intracellular | - | - | -